One subsystem of HalomonasProkkamodelV1 (EnuhBlaise/Halomonas-elongata-Genome-Scale-Model), a genome-scale metabolic model of an organism or community that the file does not name: 3 reactions and 4 genes.
The model file names no subsystems; reactions are grouped by the subsystem or pathway that their identifiers have in BiGG, VMH, KEGG or MetaCyc, so a group may be only a fragment of its pathway.

reaction | equation | compartment | EC | gene rule | PMID
5 carboxymethyl 2 hydroxymuconate delta isomerase | 5-Carboxymethyl-2-hydroxymuconate -> 5-Carboxy-2-oxohept-3-enedioate | cytosol | 5.3.3.10 | - | -
2-hydroxyhepta-2,4-diene-1,7-dioate isomerase | 2-Hydroxyhepta-2-4-dienedioate <-> 2-Oxohept-3-ene-1,7-dioate | cytosol | - | JKPJFFLP_02118 or JKPJFFLP_02895 | -
2-oxo-hept-3-ene-1,7-dioate hydratase | H2O + 2-Oxohept-3-ene-1,7-dioate -> 2,4-Dihydroxyhept-2-enedioate | cytosol | 4.2.1.- | JKPJFFLP_00070 or JKPJFFLP_05171 | -

Genes: JKPJFFLP_02118, JKPJFFLP_02895, JKPJFFLP_00070, JKPJFFLP_05171

Subsystem: Tyrosine metabolism